One subsystem of Lactobacillus rhamnosus strain Lrh20 (Tjmoutinho/Lactobacillus), a genome-scale metabolic model of Lacticaseibacillus rhamnosus: 16 reactions and 24 genes.
The model file names no subsystems; reactions are grouped by the subsystem or pathway that their identifiers have in BiGG, VMH, KEGG or MetaCyc, so a group may be only a fragment of its pathway.

1. UDPglucose 4-epimerase, EC 5.1.3.2
   UDP-glucose <=> UDP-galactose  (cytosol)
   Genes: 47715_._145_._peg_._2394 or 47715_._145_._peg_._685

2. UDP-D-galactopyranose furanomutase, EC 5.4.99.9
   UDP-galactose <=> UDP-D-galacto-1,4-furanose  (cytosol)
   Genes: 47715_._145_._peg_._1096 or 47715_._145_._peg_._1097

3. UTP:alpha-D-galactose-1-phosphate uridylyltransferase, EC 2.7.7.10
   UTP + D-Galactose 1-phosphate <=> PPi + UDP-galactose  (cytosol)
   Genes: 47715_._145_._peg_._684

4. a-galactosidase (stachyose), EC 3.2.1.22
   H2O + Stachyose => Galactose + Melitose  (cytosol)
   Genes: 47715_._145_._peg_._1070 or 47715_._145_._peg_._458 or 47715_._145_._peg_._952

5. melibiose galactohydrolase, EC 3.2.1.22
   H2O + Melibiose <=> D-Glucose + Galactose  (cytosol)
   Genes: 47715_._145_._peg_._1070 or 47715_._145_._peg_._458 or 47715_._145_._peg_._952

6. ATP:D-galactose 1-phosphotransferase, EC 2.7.1.6
   ATP + Galactose <=> ADP + H+ + D-Galactose 1-phosphate  (cytosol)
   Genes: 47715_._145_._peg_._686

7. Raffinose galactohydrolase, EC 3.2.1.22
   H2O + Melitose => Sucrose + Galactose  (cytosol)
   Genes: 47715_._145_._peg_._1070 or 47715_._145_._peg_._458 or 47715_._145_._peg_._952

8. sucrose glucohydrolase, EC 3.2.1.10, 3.2.1.20, 3.2.1.48
   H2O + Sucrose => D-Glucose + D-Fructose  (cytosol)
   Genes: 47715_._145_._peg_._440 or 47715_._145_._peg_._1917 or (47715_._145_._peg_._2891 or 47715_._145_._peg_._512)

9. Lactose 6-phosphate 6-phosphogalactohydrolase, EC 3.2.1.85
   H2O + Lactose-6-phosphate => beta-D-Glucose + 6-Phospho-D-galactose  (cytosol)
   Genes: 47715_._145_._peg_._1692 or 47715_._145_._peg_._689

10. D-Galactose 6-phosphate ketol-isomerase, EC 5.3.1.26
   6-Phospho-D-galactose <=> D-Tagatose 6-phosphate  (cytosol)
   Genes: 47715_._145_._peg_._670 or 47715_._145_._peg_._671

11. UTP:D-Tagatose 6-phosphate 1-phosphotransferase, EC 2.7.1.11
   UTP + D-Tagatose 6-phosphate <=> UDP + H+ + D-Tagatose 1,6-biphosphate  (cytosol)
   Genes: 47715_._145_._peg_._225

12. CTP:D-Tagatose 6-phosphate 1-phosphotransferase, EC 2.7.1.11
   CTP + D-Tagatose 6-phosphate <=> H+ + CDP + D-Tagatose 1,6-biphosphate  (cytosol)
   Genes: 47715_._145_._peg_._225

13. ATP:D-tagatose-6-phosphate 1-phosphotransferase, EC 2.7.1.11, 2.7.1.144, 2.7.1.56
   ATP + D-Tagatose 6-phosphate <=> ADP + H+ + D-Tagatose 1,6-biphosphate  (cytosol)
   Genes: ((47715_._145_._peg_._412 or 47715_._145_._peg_._673) and 47715_._145_._peg_._356) or 47715_._145_._peg_._371 or 47715_._145_._peg_._225 or 47715_._145_._peg_._686

14. ITP:D-Tagatose 6-phosphate 1-phosphotransferase, EC 2.7.1.11
   ITP + D-Tagatose 6-phosphate <=> H+ + IDP + D-Tagatose 1,6-biphosphate  (cytosol)
   Genes: 47715_._145_._peg_._225

15. D-tagatose 1,6-bisphosphate D-glyceraldehyde-3-phosphate-lyase (glycerone-phosphate-forming), EC 4.1.2.40
   D-Tagatose 1,6-biphosphate <=> Glycerone-phosphate + Glyceraldehyde3-phosphate  (cytosol)
   Genes: 47715_._145_._peg_._1614 or 47715_._145_._peg_._672

16. rxn03838, EC 3.2.1.22
   H2O + Manninotriose => Galactose + Melibiose  (cytosol)
   Genes: 47715_._145_._peg_._1070 or 47715_._145_._peg_._458 or 47715_._145_._peg_._952

Genes: 47715_._145_._peg_._225, 47715_._145_._peg_._412, 47715_._145_._peg_._673, 47715_._145_._peg_._356, 47715_._145_._peg_._371, 47715_._145_._peg_._686, 47715_._145_._peg_._2394, 47715_._145_._peg_._685, 47715_._145_._peg_._1614, 47715_._145_._peg_._672, 47715_._145_._peg_._440, 47715_._145_._peg_._1917, 47715_._145_._peg_._2891, 47715_._145_._peg_._512, 47715_._145_._peg_._1096, 47715_._145_._peg_._1097, 47715_._145_._peg_._670, 47715_._145_._peg_._671, 47715_._145_._peg_._1070, 47715_._145_._peg_._458, 47715_._145_._peg_._952, 47715_._145_._peg_._684, 47715_._145_._peg_._1692, 47715_._145_._peg_._689

Subsystem: Galactose metabolism